Beta-alanine metabolism in Helicobacter pylori A45
Subsystem of AGORA2 Helicobacter pylori A45, a genome-scale metabolic model of Helicobacter pylori A45, version 2.01. It holds 3 reactions and 4 genes.
Reactions are grouped by the subsystem they have in other AGORA2 strains.

- 4-Aminobutanal + H2O + NAD+ → 4-Aminobutanoate + 2 H+ + NADH in the cytoplasm. Aminobutyraldehyde Dehydrogenase (EC 1.2.1.-, 1.2.1.19, 1.2.1.3), encoded by C528_RS15025 or WP_001917381.1.
- L-aspartate + H+ → beta-alanine + CO2 in the cytoplasm. Aspartate 1-Decarboxylase (EC 4.1.1.11, 4.1.1.15), encoded by 1231719.3.591.peg.
- Anserine + H2O ⇌ 3-Methylhistidine + beta-alanine in the cytoplasm. beta-Alanyl-N(pai)-methyl-L-histidine hydrolase, encoded by C528_RS12010.